Model Exported from COBRA Toolbox (Diogo-Antunes/MastersProject): Miscellaneous: Others
Organism: an organism or community that the file does not name
4 reactions and 3 genes.

- Ferredoxin (reduced form 4:2) + H+ + Nicotinamide-adenine-dinucleotide-phosphate <=> Ferredoxin (oxidized form 4:2) + Nicotinamide-adenine-dinucleotide-phosphate-reduced in the cytosol. Ferredoxin oxidoreductase, encoded by L_RS08590. PMID 29147021.
- 2 H+ + 2 Superoxide-anion => Hydrogen-peroxide + O2-O2 in the cytosol. Superoxide dismutase (EC 1.15.1.1), encoded by L_RS02130. PMID 23974365, 32194617, 30625152, 29020004.
- Hydrogen-peroxide + Reduced-thioredoxin => 2 H2O-H2O + Oxidized-thioredoxin in the cytosol. Hydrogen peroxide reductase (thioredoxin) (EC 1.11.1.24, 1.11.1.15, 1.11.1.16), encoded by L_RS08575. PMID 30625152.
- CO2 + H2O-H2O <=> H+ + Bicarbonate in the cytosol. HCO3 equilibration reaction (EC 4.2.1.1), no gene assigned.

Genes: L_RS08590, L_RS02130, L_RS08575